BiGGr 562_28203: genome-scale metabolic model of Escherichia coli (genome 562.28203)
A strain model in the BiGGr repository.

The model has 2733 reactions, 1950 metabolites and 1406 genes. Metabolites by compartment: cytosol 1141, periplasm 467, extracellular space 342.
The model file names no subsystems; reactions are grouped by the subsystem or pathway that their identifiers have in BiGG, VMH, KEGG or MetaCyc, so a group may be only a fragment of its pathway.

Subsystems (reactions, genes):
- Transport, Inner Membrane: 365, 260
- Extracellular exchange: 331, 0
- Transport, Outer Membrane Porin: 275, 7
- Glycerophospholipid Metabolism: 246, 25
- Alternate Carbon Metabolism: 233, 176
- Cofactor and Prosthetic Group Biosynthesis: 221, 184
- Nucleotide Salvage Pathway: 150, 100
- Cell Envelope Biosynthesis: 138, 54
- Inorganic Ion Transport and Metabolism: 118, 75
- Lipopolysaccharide Biosynthesis / Recycling: 72, 46
- Transport, Outer Membrane: 58, 26
- Oxidative Phosphorylation: 52, 102
- Membrane Lipid Metabolism: 43, 17
- Arginine and Proline Metabolism: 39, 40
- Murein Recycling: 38, 40
- Purine and Pyrimidine Biosynthesis: 29, 25
- Unassigned: 26, 35
- Tyrosine, Tryptophan, and Phenylalanine Metabolism: 24, 26
- Glycolysis/Gluconeogenesis: 23, 36
- Threonine and Lysine Metabolism: 20, 25
- Glycine and Serine Metabolism: 19, 21
- Methionine Metabolism: 19, 17
- Reactions with no subsystem: 19, 34
- Nitrogen Metabolism: 17, 18
- Valine, Leucine, and Isoleucine Metabolism: 16, 15
- Murein Biosynthesis: 15, 18
- Citric Acid Cycle: 14, 22
- Cysteine Metabolism: 14, 27
- Pentose Phosphate Pathway: 12, 13
- Pyruvate Metabolism: 10, 20
- Histidine Metabolism: 10, 9
- Alanine and Aspartate Metabolism: 9, 13
- Methylglyoxal Metabolism: 9, 12
- Folate Metabolism: 9, 10
- Anaplerotic Reactions: 8, 11
- Metabolite Repair: 8, 2
- Glutamate Metabolism: 6, 9
- Intracellular demand: 6, 0
- Glyoxylate Metabolism: 5, 4
- Biomass and maintenance functions: 4, 1
- tRNA Charging: 1, 1
- Vitamin B6 metabolism: 1, 1
- Lipopolysaccharide Biosynthesis Recycling: 1, 1

Biomass reaction Biomass reaction: 0.000223 (6R)-10-formyltetrahydrofolate(2-) [cytosol] + 2.6e-05 di-mu-sulfido-diiron(2+) [cytosol] + 0.000223 3-(all-trans-octaprenyl)benzene-1,2-diol [cytosol] + 0.00026 tetra-mu3-sulfido-tetrairon(2+) [cytosol] + 0.000223 Flavin adenine dinucleotide oxidized [cytosol] + 0.013894 Two disacharide linked murein units, pentapeptide crosslinked tetrapeptide (A2pm->D-ala) (middle of chain) [periplasm] + 0.075214 Phosphatidylethanolamine (dihexadec-9enoyl, n-C16:1) [periplasm] + 0.513689 L-alanine [cytosol] + 0.000223 (S)-S-adenosyl-L-methionine [cytosol] + 0.295792 L-argininium(1+) [cytosol] + 0.241055 L-asparagine [cytosol] + 0.241055 L-aspartate(1-) [cytosol] + 75.5522 ATP(4-) [cytosol] + 2e-06 biotinate [cytosol] + 0.005205 calcium(2+) [cytosol] + 0.005205 chloride [cytosol] + 0.000576 coenzyme A(4-) [cytosol] + 2.5e-05 cobalt(2+) [cytosol] + 0.133508 CTP(4-) [cytosol] + 0.000709 copper(2+) [cytosol] + 0.09158 L-cysteine zwitterion [cytosol] + 0.026166 dATP(4-) [cytosol] + 0.027017 dCTP(4-) [cytosol] + 0.027017 dGTP(4-) [cytosol] + 0.026166 dTTP(4-) [cytosol] + 0.006715 iron(2+) [cytosol] + 0.007808 iron(3+) [cytosol] + 0.26316 L-glutamine [cytosol] + 0.26316 L-glutamate(1-) [cytosol] + 0.612638 glycine [cytosol] + 0.215096 GTP(4-) [cytosol] + 70.0288 water [cytosol] + 0.094738 L-histidine zwitterion [cytosol] + 0.290529 L-isoleucine zwitterion [cytosol] + 0.195193 potassium(1+) [cytosol] + 0.019456 (KDO)2-lipid IVA(6-) [extracellular space] + 0.450531 L-leucine zwitterion [cytosol] + 0.343161 L-lysinium(1+) [cytosol] + 0.153686 L-methionine [cytosol] + 0.008675 magnesium(2+) [cytosol] + 0.000223 (6R)-5,10-methylenetetrahydrofolate(2-) [cytosol] + 0.000691 manganese(2+) [cytosol] + 7e-06 molybdate [cytosol] + 0.001831 NAD(1-) [cytosol] + 0.000447 NADP(3-) [cytosol] + 0.013013 ammonium [cytosol] + 0.000323 nickel(2+) [cytosol] + 0.063814 1,2-dihexadecanoyl-sn-glycero-3-phosphoethanolamine zwitterion [periplasm] + 0.185265 L-phenylalanine zwitterion [cytosol] + 0.000223 ferroheme b(2-) [cytosol] + 0.221055 L-proline [cytosol] + 0.000223 pyridoxal 5'-phosphate(2-) [cytosol] + 0.000223 riboflavin [cytosol] + 0.215792 L-serine [cytosol] + 0.000223 siroheme(8-) [cytosol] + 0.004338 sulfate [cytosol] + 9.8e-05 succinyl-CoA(5-) [cytosol] + 0.000223 (6S)-5,6,7,8-tetrahydrofolate(2-) [cytosol] + 0.000223 thiamine(1+) diphosphate(3-) [cytosol] + 0.253687 L-threonine zwitterion [cytosol] + 0.056843 L-tryptophan zwitterion [cytosol] + 0.137896 L-tyrosine [cytosol] + 5.5e-05 ditrans,polycis-undecaprenyl diphosphate(3-) [cytosol] + 0.144104 UTP(4-) [cytosol] + 0.423162 L-valine zwitterion [cytosol] + 0.000341 zinc(2+) [cytosol] => 75.3772 ADP(3-) [cytosol] + 75.3772 hydron [cytosol] + 75.3732 hydrogenphosphate [cytosol] + 0.773903 diphosphate(3-) [cytosol]

Biomass reaction Biomass reaction: 0.000223 (6R)-10-formyltetrahydrofolate(2-) [cytosol] + 0.000223 2-demethylmenaquinol-8 [cytosol] + 2.5e-05 di-mu-sulfido-diiron(2+) [cytosol] + 0.000248 tetra-mu3-sulfido-tetrairon(2+) [cytosol] + 0.000223 5-Methyltetrahydrofolate [cytosol] + 0.002944 Cardiolipin (tetrahexadecanoyl, n-C16:0) [periplasm] + 0.00229 Cardiolipin (tetrahexadec-9-enoyl, n-C16:1) [periplasm] + 0.00118 Cardiolipin (tetraoctadec-11-enoyl, n-C18:1) [periplasm] + 0.008151 Core oligosaccharide lipid A [extracellular space] + 0.000223 Flavin adenine dinucleotide oxidized [cytosol] + 0.154187 Glycogen [cytosol] + 3e-06 Lipoate (protein bound) [cytosol] + 7e-06 Molybdopterin cytosine dinucleotide [cytosol] + 7e-06 Molybdopterin guanine dinucleotide [cytosol] + 0.001345 Two linked disacharide tripeptide murein units (uncrosslinked, middle of chain) [periplasm] + 0.000605 Two disacharide linked murein units, tripeptide crosslinked tetrapeptide (A2pm->D-ala) (middle of chain) [periplasm] + 0.005381 Two linked disacharide tetrapeptide murein units (uncrosslinked, middle of chain) [periplasm] + 0.005448 Two disacharide linked murein units, tetrapeptide corsslinked tetrapeptide (A2pm->D-ala) (middle of chain) [periplasm] + 0.000673 Three disacharide linked murein units (tetrapeptide crosslinked tetrapeptide (A2pm->D-ala) & tetrapeptide corsslinked tetrapeptide (A2pm->D-ala)) (middle of chain) [periplasm] + 0.03435 Phosphatidylethanolamine (dihexadec-9enoyl, n-C16:1) [periplasm] + 0.017704 Phosphatidylethanolamine (dioctadec-11-enoyl, n-C18:1) [periplasm] + 0.010599 Phosphatidylglycerol (dihexadecanoyl, n-C16:0) [periplasm] + 0.008244 Phosphatidylglycerol (dihexadec-9-enoyl, n-C16:1) [periplasm] + 0.004249 Phosphatidylglycerol (dioctadec-11-enoyl, n-C18:1) [periplasm] + 0.000279 acetyl-CoA(4-) [cytosol] + 0.000223 cobamamide [cytosol] + 0.499149 L-alanine [cytosol] + 0.000223 (S)-S-adenosyl-L-methionine [cytosol] + 0.28742 L-argininium(1+) [cytosol] + 0.234232 L-asparagine [cytosol] + 0.234232 L-aspartate(1-) [cytosol] + 75.5522 ATP(4-) [cytosol] + 2e-06 biotinate [cytosol] + 0.004952 calcium(2+) [cytosol] + 0.000223 chorismate(2-) [cytosol] + 0.004952 chloride [cytosol] + 0.000168 coenzyme A(4-) [cytosol] + 2.4e-05 cobalt(2+) [cytosol] + 0.129799 CTP(4-) [cytosol] + 0.000674 copper(2+) [cytosol] + 0.088988 L-cysteine zwitterion [cytosol] + 0.024805 dATP(4-) [cytosol] + 0.025612 dCTP(4-) [cytosol] + 0.025612 dGTP(4-) [cytosol] + 0.024805 dTTP(4-) [cytosol] + 0.000223 enterobactin [cytosol] + 0.006388 iron(2+) [cytosol] + 0.007428 iron(3+) [cytosol] + 0.255712 L-glutamine [cytosol] + 0.255712 L-glutamate(1-) [cytosol] + 0.595297 glycine [cytosol] + 0.000223 glutathionate(1-) [cytosol] + 0.209121 GTP(4-) [cytosol] + 70.0288 water [cytosol] + 0.000223 ferroheme o(2-) [cytosol] + 0.092056 L-histidine zwitterion [cytosol] + 0.282306 L-isoleucine zwitterion [cytosol] + 0.18569 potassium(1+) [cytosol] + 0.437778 L-leucine zwitterion [cytosol] + 0.333448 L-lysinium(1+) [cytosol] + 3.1e-05 malonyl-CoA(5-) [cytosol] + 0.149336 L-methionine [cytosol] + 0.008253 magnesium(2+) [cytosol] + 0.000223 (6R)-5,10-methylenetetrahydrofolate(2-) [cytosol] + 0.000658 manganese(2+) [cytosol] + 7e-06 molybdate [cytosol] + 0.000223 menaquinol-8 [cytosol] + 0.001787 NAD(1-) [cytosol] + 4.5e-05 NADH(2-) [cytosol] + 0.000112 NADP(3-) [cytosol] + 0.000335 NADPH(4-) [cytosol] + 0.012379 ammonium [cytosol] + 0.000307 nickel(2+) [cytosol] + 0.044164 1,2-dihexadecanoyl-sn-glycero-3-phosphoethanolamine zwitterion [periplasm] + 0.180021 L-phenylalanine zwitterion [cytosol] + 0.000223 ferroheme b(2-) [cytosol] + 0.214798 L-proline [cytosol] + 0.03327 1,4-butanediammonium [cytosol] + 0.000223 pyridoxal 5'-phosphate(2-) [cytosol] + 0.000223 ubiquinol-8 [cytosol] + 0.000223 riboflavin [cytosol] + 0.209684 L-serine [cytosol] + 0.000223 siroheme(8-) [cytosol] + 0.004126 sulfate [cytosol] + 0.006744 spermidine(3+) [cytosol] + 9.8e-05 succinyl-CoA(5-) [cytosol] + 0.000223 (6S)-5,6,7,8-tetrahydrofolate(2-) [cytosol] + 0.000223 thiamine(1+) diphosphate(3-) [cytosol] + 0.246506 L-threonine zwitterion [cytosol] + 0.055234 L-tryptophan zwitterion [cytosol] + 0.133993 L-tyrosine [cytosol] + 5.5e-05 ditrans,polycis-undecaprenyl diphosphate(3-) [cytosol] + 0.140101 UTP(4-) [cytosol] + 0.411184 L-valine zwitterion [cytosol] + 0.000324 zinc(2+) [cytosol] => 75.3772 ADP(3-) [cytosol] + 75.3772 hydron [cytosol] + 75.3732 hydrogenphosphate [cytosol] + 0.749831 diphosphate(3-) [cytosol]